EMBL GEMs Anaerosalibacter massiliensis: Transport, extracellular
Organism: Anaerosalibacter massiliensis
30 reactions and 19 genes.
The model file names no subsystems; reactions are grouped by the subsystem or pathway that their identifiers have in BiGG, VMH, KEGG or MetaCyc, so a group may be only a fragment of its pathway.

- Acetoacetate [extracellular space] + H+ [extracellular space] <-> Acetoacetate [cytosol] + H+ [cytosol]. Acetoacetate transport via proton symport, encoded by WP_042678746.1.
- Acetaldehyde [extracellular space] <-> Acetaldehyde [cytosol]. Acetaldehyde reversible transport, spontaneous (no gene).
- L-Alanine [extracellular space] + H+ [extracellular space] <-> L-Alanine [cytosol] + H+ [cytosol]. L alanine reversible transport via proton symport, encoded by WP_042679052.1 or WP_042680398.1 or WP_042682839.1 or WP_042683393.1.
- L-Alanine [extracellular space] + Sodium [extracellular space] -> L-Alanine [cytosol] + Sodium [cytosol]. Alanine-Sodium symporter, encoded by WP_042680396.1 or WP_042680398.1.
- L-Arginine [extracellular space] + H+ [extracellular space] -> L-Arginine [cytosol] + H+ [cytosol]. L arganine reversible transport via proton symport, encoded by WP_081915202.1.
- Butyrate (n-C4:0) [extracellular space] + H+ [extracellular space] <-> Butyrate (n-C4:0) [cytosol] + H+ [cytosol]. Butyrate transport via proton symport, reversible, encoded by WP_042678746.1.
- Benzoate [extracellular space] <-> Benzoate [cytosol]. Benzoate transport (diffusion), spontaneous (no gene).
- 1,5-Diaminopentane [cytosol] + H+ [extracellular space] + L-Lysine [extracellular space] -> H+ [cytosol] + L-Lysine [cytosol] + 1,5-Diaminopentane [extracellular space]. Lysine/Cadaverine antiporter, no gene assigned.
- Choline [extracellular space] + H+ [extracellular space] <-> Choline [cytosol] + H+ [cytosol]. Choline transport via proton symport, no gene assigned.
- CO2 [extracellular space] <-> CO2 [cytosol]. CO2 transporter via diffusion, spontaneous (no gene).
- ATP [cytosol] + H2O [cytosol] + Deoxyribose [extracellular space] -> ADP [cytosol] + H+ [cytosol] + Phosphate [cytosol] + Deoxyribose [cytosol]. Deoxyribose transport via ABC system, no gene assigned.
- Glycolate [extracellular space] + H+ [extracellular space] <-> Glycolate [cytosol] + H+ [cytosol]. Glycolate transport via proton symport, reversible, no gene assigned.
- Glycine [extracellular space] + H+ [extracellular space] <-> Glycine [cytosol] + H+ [cytosol]. Glycine reversible transport via proton symport, encoded by WP_042679052.1 or WP_042680398.1.
- Guanine [extracellular space] + H+ [extracellular space] -> Guanine [cytosol] + H+ [cytosol]. Guanine reversible transport via proton symport, encoded by WP_042678619.1.
- H2O [extracellular space] <-> H2O [cytosol]. H2O transport via diffusion, spontaneous (no gene).
- Hydrogen sulfide [extracellular space] <-> Hydrogen sulfide [cytosol]. H2St, spontaneous (no gene).
- H+ [extracellular space] + Hypoxanthine [extracellular space] -> H+ [cytosol] + Hypoxanthine [cytosol]. Hypoxanthine reversible transport via proton symport, encoded by WP_042678619.1.
- H+ [extracellular space] + Potassium [extracellular space] -> H+ [cytosol] + Potassium [cytosol]. Potassium reversible transport  via proton symport, encoded by WP_042678810.1 or WP_042683313.1 or (WP_042683312.1 and WP_042683313.1).
- Sodium [cytosol] + H+ [extracellular space] -> H+ [cytosol] + Sodium [extracellular space]. Sodium proton antiporter  HNA is 11, encoded by WP_042681140.1 or WP_042681287.1 or WP_042683178.1.
- 2 Sodium [cytosol] + 3 H+ [extracellular space] -> 3 H+ [cytosol] + 2 Sodium [extracellular space]. Sodium proton antiporter (H:NA is 1.5), encoded by WP_042678799.1.
- Ammonium [extracellular space] <-> Ammonium [cytosol]. Ammonia reversible transport, spontaneous (no gene).
- Nitric oxide [extracellular space] <-> Nitric oxide [cytosol]. NO transport (diffusion), no gene assigned.
- O2 [extracellular space] <-> O2 [cytosol]. O2 transport  diffusion, spontaneous (no gene).
- H+ [extracellular space] + (R)-Pantothenate [extracellular space] <-> H+ [cytosol] + (R)-Pantothenate [cytosol]. Pantothenate reversible transport via proton symport, no gene assigned.
- H+ [extracellular space] + L-Proline [extracellular space] <-> H+ [cytosol] + L-Proline [cytosol]. L proline reversible transport via proton symport, encoded by WP_081915272.1.
- Sodium [extracellular space] + L-Proline [extracellular space] -> Sodium [cytosol] + L-Proline [cytosol]. Na+/Proline-L symporter, encoded by WP_081915272.1.
- Spermidine [cytosol] + H+ [extracellular space] -> H+ [cytosol] + Spermidine [extracellular space]. Spermidine transport out via proton antiport, encoded by WP_042682611.1.
- H+ [extracellular space] + Succinate [extracellular space] <-> H+ [cytosol] + Succinate [cytosol]. Succinate transport via proton symport, encoded by WP_042678429.1.
- Uracil [extracellular space] <-> Uracil [cytosol]. Uracil transport via facilated diffusion, encoded by WP_042682502.1.
- Urea [extracellular space] <-> Urea [cytosol]. Urea transport via facilitate diffusion, no gene assigned.

Genes: WP_042678746.1, WP_042679052.1, WP_042680398.1, WP_042682839.1, WP_042683393.1, WP_042680396.1, WP_081915202.1, WP_042678619.1, WP_042678810.1, WP_042683313.1, WP_042683312.1, WP_042681140.1, WP_042681287.1, WP_042683178.1, WP_042678799.1, WP_081915272.1, WP_042682611.1, WP_042678429.1, WP_042682502.1